AGORA 1.03 Clostridium clariflavum DSM 19732: Glycolysis/gluconeogenesis
Organism: Clostridium clariflavum DSM 19732
24 reactions and 36 genes.

1. alcohol dehydrogenase (ethanol) (ALCD2x), EC 1.1.1.1, 1.1.1.71
   ethanol + NAD+ <=> acetaldehyde + H+ + NADH  (cytosol)
   Genes: (g.27460.CDS.3687 or g.27460.CDS.512 or g.27460.CDS.2019 or g.27460.CDS.4019 or g.27460.CDS.2595) or (g.27460.CDS.4019 or g.27460.CDS.2595 or g.27460.CDS.512 or g.27460.CDS.3687 or g.27460.CDS.2019)

2. Aldehyde Dehydrogenase (Acetaldehyde, NAD) (ALDD2x), EC 1.2.1.3, 1.2.1.5
   acetaldehyde + H2O + NAD+ => acetate + 2 H+ + NADH  (cytosol)
   Genes: g.27460.CDS.3939

3. Enolase (ENO), EC 4.2.1.11
   D-Glycerate 2-phosphate <=> H2O + Phosphoenolpyruvate  (cytosol)
   Genes: 720554.3.peg.1258

4. Pyruvate Kinase (PYK), EC 2.7.1.40
   ADP + H+ + Phosphoenolpyruvate => ATP + pyruvate  (cytosol)
   Genes: g.27460.CDS.1131

5. L-Lactate Dehydrogenase (LDH_L), EC 1.1.1.27
   (S)-lactate + NAD+ <=> H+ + NADH + pyruvate  (cytosol)
   Genes: (g.27460.CDS.3699 or g.27460.CDS.1238) or (g.27460.CDS.3699 or g.27460.CDS.1238)

6. Pyruvate,phosphate dikinase. (PPDK), EC 2.7.9.1
   ATP + phosphate + pyruvate => AMP + H+ + Phosphoenolpyruvate + Diphosphate  (cytosol)
   Genes: g.27460.CDS.2914

7. fructose-1-phosphate kinase (FRUK), EC 2.7.1.56
   ATP + D-Fructose 1-phosphate => ADP + D-Fructose 1,6-bisphosphate + H+  (cytosol)
   Genes: 720554.3.peg.611

8. Fructose-Bisphosphate Aldolase (FBA), EC 4.1.2.13
   D-Fructose 1,6-bisphosphate <=> Dihydroxyacetone phosphate + Glyceraldehyde 3-phosphate  (cytosol)
   Genes: 720554.3.peg.3278

9. Triose-Phosphate Isomerase (TPI), EC 5.3.1.1
   Dihydroxyacetone phosphate <=> Glyceraldehyde 3-phosphate  (cytosol)
   Genes: 720554.3.peg.1214

10. Glyceraldehyde-3-Phosphate Dehydrogenase (GAPD), EC 1.2.1.12, 1.2.1.59
   Glyceraldehyde 3-phosphate + NAD+ + phosphate <=> 3-Phospho-D-glyceroyl phosphate + H+ + NADH  (cytosol)
   Genes: 720554.3.peg.1212

11. Diphosphoglyceromutase (DPGM), EC 5.4.2.4
   3-Phospho-D-glyceroyl phosphate <=> 2,3-bisphosphonato-D-glycerate(5-) + H+  (cytosol)
   Genes: g.27460.CDS.1307 or g.27460.CDS.2862 or g.27460.CDS.1770 or g.27460.CDS.150

12. Phosphoglycerate Kinase (PGK), EC 2.7.2.3
   3-Phospho-D-glycerate + ATP <=> 3-Phospho-D-glyceroyl phosphate + ADP  (cytosol)
   Genes: 720554.3.peg.1213

13. Fructose-Bisphosphatase (FBP), EC 3.1.3.11
   D-Fructose 1,6-bisphosphate + H2O => D-Fructose 6-phosphate + phosphate  (cytosol)
   Genes: g.27460.CDS.1361

14. beta-D-Glucose 6-phosphate ketol-isomerase (G6PI3), EC 5.3.1.9
   beta-D-glucose 6-phosphate <=> D-Fructose 6-phosphate  (cytosol)
   Genes: g.27460.CDS.1605

15. Phosphofructokinase (PFK), EC 2.7.1.11
   ATP + D-Fructose 6-phosphate => ADP + D-Fructose 1,6-bisphosphate + H+  (cytosol)
   Genes: 720554.3.peg.1210 or 720554.3.peg.2341 or 720554.3.peg.3279

16. Glucose-6-Phosphate Isomerase (PGI), EC 5.3.1.9
   D-Glucose 6-phosphate <=> D-Fructose 6-phosphate  (cytosol)
   Genes: 720554.3.peg.1393

17. glucose-1-phosphate adenylyltransferase (GLGC), EC 2.7.7.27
   ATP + D-Glucose 1-phosphate + H+ => ADP alpha-D-glucoside(2-) + Diphosphate  (cytosol)
   Genes: g.27460.CDS.3209 and g.27460.CDS.3073

18. Hexokinase (D-Glucose:ATP) (HEX1), EC 2.7.1.1, 2.7.1.2
   ATP + D-glucose => ADP + D-Glucose 6-phosphate + H+  (cytosol)
   Genes: 720554.3.peg.4047

19. alpha-D-Glucose 6-phosphate ketol-isomerase (G6PI), EC 5.1.3.15, 5.3.1.9
   D-Glucose 6-phosphate <=> beta-D-glucose 6-phosphate  (cytosol)
   Genes: g.27460.CDS.1605

20. Phosphoglucomutase (PGMT), EC 5.4.2.2, 5.4.2.5, 5.4.2.8
   D-Glucose 1-phosphate <=> D-Glucose 6-phosphate  (cytosol)

21. ATPD-glucose 6-phosphotransferase (HEXb)
   ATP + beta D-glucose => ADP + beta-D-glucose 6-phosphate + H+  (cytosol)
   Genes: g.27460.CDS.4222

22. Phosphoenolpyruvate Carboxykinase (GTP) (PEPCK)
   GTP + Oxaloacetate => CO2 + GDP + Phosphoenolpyruvate  (cytosol)
   Genes: 720554.3.peg.1047

23. Phosphofructokinase (PFK_2), EC 2.7.1.11, 2.7.1.144, 2.7.1.56
   ATP + D-Tagatose 6-phosphate => ADP + H+ + D-Tagatose 1,6-biphosphate  (cytosol)
   Genes: (g.27460.CDS.402 and g.27460.CDS.402) or (g.27460.CDS.2519 or g.27460.CDS.1490 or g.27460.CDS.3971)

24. Phosphoglycerate Mutase (PGM), EC 5.4.2.1, 5.4.2.11, 5.4.2.12
   D-Glycerate 2-phosphate <=> 3-Phospho-D-glycerate  (cytosol)
   Genes: 720554.3.peg.1215

Genes: g.27460.CDS.3687, g.27460.CDS.512, g.27460.CDS.2019, g.27460.CDS.4019, g.27460.CDS.2595, g.27460.CDS.3939, g.27460.CDS.1307, g.27460.CDS.2862, g.27460.CDS.1770, g.27460.CDS.150, 720554.3.peg.1258, 720554.3.peg.3278, g.27460.CDS.1361, 720554.3.peg.611, g.27460.CDS.1605, 720554.3.peg.1212, g.27460.CDS.3209, g.27460.CDS.3073, 720554.3.peg.4047, g.27460.CDS.4222, g.27460.CDS.3699, g.27460.CDS.1238, 720554.3.peg.1047, 720554.3.peg.1210, 720554.3.peg.2341, 720554.3.peg.3279, g.27460.CDS.402, g.27460.CDS.2519, g.27460.CDS.1490, g.27460.CDS.3971, 720554.3.peg.1393, 720554.3.peg.1213, 720554.3.peg.1215, g.27460.CDS.2914, g.27460.CDS.1131, 720554.3.peg.1214